1897011.0 (lanl/friendlyNets): Thiamine metabolism
Organism: Oscillibacter sp. 57_20
7 reactions and 5 genes.
The model file names no subsystems; reactions are grouped by the subsystem or pathway that their identifiers have in BiGG, VMH, KEGG or MetaCyc, so a group may be only a fragment of its pathway.

1. ATP:thiamine diphosphotransferase, EC 2.7.6.2
   Thiamin + ATP => TPP + AMP + H+  (cytosol)
   Genes: OLA42111.1

2. Thiamin hydrolase, EC 3.5.99.2
   H2O + Thiamin => 4-Methyl-5--2-hydroxyethyl-thiazole + H+ + Toxopyrimidine  (cytosol)
   Genes: OLA40904.1

3. ATP:4-amino-5-hydroxymethyl-2-methylpyrimidine 5-phosphotransferase, EC 2.7.1.49
   Toxopyrimidine + ATP => 4-Amino-5-phosphomethyl-2-methylpyrimidine + ADP + H+  (cytosol)
   Genes: OLA40902.1

4. ATP:4-amino-2-methyl-5-phosphomethylpyrimidine phosphotransferase, EC 2.7.4.7
   ATP + H+ + 4-Amino-5-phosphomethyl-2-methylpyrimidine => ADP + 4-Amino-2-methyl-5-diphosphomethylpyrimidine  (cytosol)
   Genes: OLA40902.1

5. 2-methyl-4-amino-5-hydroxymethylpyrimidine-diphosphate:4-methyl-5-(2-phosphoethyl)-thiazole 2-methyl-4-aminopyridine-5-methenyltransferase, EC 2.5.1.3
   4-Methyl-5--2-phosphoethyl-thiazole + 4-Amino-2-methyl-5-diphosphomethylpyrimidine => Thiamine phosphate + PPi  (cytosol)
   Genes: OLA40900.1

6. thiamine-phosphate diphosphorylase, EC 2.5.1.3
   2-(2-Carboxy-4-methylthiazol-5-yl)ethyl phosphate + 2 H+ + 4-Amino-2-methyl-5-diphosphomethylpyrimidine => CO2 + PPi + Thiamine phosphate  (cytosol)
   Genes: OLA40900.1

7. 1-Deoxy-D-xylulose-5-phosphate pyruvate-lyase (carboxylating), EC 2.2.1.7
   Pyruvate + H+ + Glyceraldehyde3-phosphate => CO2 + 1-deoxy-D-xylulose5-phosphate  (cytosol)
   Genes: OLA41146.1

Genes: OLA40900.1, OLA40902.1, OLA42111.1, OLA40904.1, OLA41146.1